Achromobacter xylosoxidans GCA_001275865.1 (cristalzucsd/Achromobacter_xylosoxidans): Glyoxylate Metabolism
Organism: Achromobacter xylosoxidans
5 reactions and 5 genes.
The model file names no subsystems; reactions are grouped by the subsystem or pathway that their identifiers have in BiGG, VMH, KEGG or MetaCyc, so a group may be only a fragment of its pathway.

reaction | equation | compartment | EC | gene rule | PMID
GLYCK: Glycerate kinase | ATP + (R)-Glycerate -> H+ + 3-Phospho-D-glycerate + ADP | cytoplasm | 2.7.1.31 | G_KOQ47284__46__1 | -
DHGLYH: Dehydroglycine Hydratase | H+ + Dehydroglycine + H2O -> Glyoxylate + Ammonium | cytoplasm | - | G_KOQ42853__46__1 | -
GLXCL: Glyoxalate carboligase | H+ + 2 Glyoxylate -> 2-Hydroxy-3-oxopropanoate + CO2 | cytoplasm | 4.1.1.47 | G_KOQ39292__46__1 | -
GLYCLTDx: Glycolate dehydrogenase (NAD) | H+ + Glyoxylate + NADH -> Glycolate + NAD+ | cytoplasm | 1.1.1.79, 1.1.1.26, 1.1.1.29 | G_KOQ41746__46__1 or G_KOQ41962__46__1 | -
GLYCLTDy: Glycolate dehydrogenase (NADP) | H+ + Glyoxylate + NADPH -> Glycolate + NADP+ | cytoplasm | 1.1.1.79 | G_KOQ41746__46__1 or G_KOQ41962__46__1 | -